One subsystem of KBase model GCF_001936235.1, a genome-scale metabolic model of Lactobacillus jensenii: 11 reactions and 5 genes.
The model file names no subsystems; reactions are grouped by the subsystem or pathway that their identifiers have in BiGG, VMH, KEGG or MetaCyc, so a group may be only a fragment of its pathway.

1. L-glutamate 5-semialdehyde dehydratase (spontaneous)
   L-Glutamate5-semialdehyde => H2O + H+ + 1-Pyrroline-5-carboxylate  (cytosol)
   KEGG R03314

2. L-Arginine iminohydrolase, EC 3.5.3.6
   H2O + L-Arginine <=> NH3 + Citrulline  (cytosol)
   Genes: arcA [BUE77_RS06890]
   KEGG R00552

3. N2-Acetyl-L-ornithine amidohydrolase, EC 3.5.1.14, 3.5.1.16
   H2O + N-Acetylornithine <=> Acetate + Ornithine  (cytosol)
   Genes: BUE77_RS00730
   KEGG R00669

4. L-ornithine carboxy-lyase (putrescine-forming), EC 4.1.1.17
   Ornithine + H+ => CO2 + Putrescine  (cytosol)
   Genes: BUE77_RS07185
   KEGG R00670

5. L-ornithine ammonia-lyase (cyclizing; L-proline-forming), EC 4.3.1.12
   Ornithine <=> NH3 + L-Proline  (cytosol)
   Genes: BUE77_RS05265
   KEGG R00671

6. Carbamoyl-phosphate:L-ornithine carbamoyltransferase, EC 2.1.3.3
   Ornithine + Carbamoylphosphate => Phosphate + H+ + Citrulline  (cytosol)
   Genes: argF [BUE77_RS06900] and argF [BUE77_RS05255]
   KEGG R01398

7. L-1-Pyrroline-3-hydroxy-5-carboxylate:NADP+ oxidoreductase, EC 1.5.1.12
   NADPH + H+ + 4-Hydroxy-L-glutamate => 2 H2O + NADP + 3-Hydroxy-L-1-pyrroline-5-carboxylate  (cytosol)
   KEGG R04445

8. trans-4-Hydroxy-L-proline:NADP+ 5-oxidoreductase, EC 1.5.1.2
   NADPH + 2 H+ + 3-Hydroxy-L-1-pyrroline-5-carboxylate => NADP + trans-4-Hydroxy-L-proline  (cytosol)
   KEGG R03293

9. L-Proline,2-oxoglutarate:oxygen oxidoreductase (4-hydroxylating), EC 1.14.11.2, 1.14.11.57
   CO2 + Succinate + trans-4-Hydroxy-L-proline => O2 + 2-Oxoglutarate + L-Proline  (cytosol)
   KEGG R01252

10. 4-aminobutanal:NAD+ 1-oxidoreductase, EC 1.2.1.-, 1.2.1.19, 1.2.1.3
   NADH + 2 H+ + GABA => H2O + NAD + 4-Aminobutanal  (cytosol)
   KEGG R02549

11. Spermidine:(acceptor) oxidoreductase, EC 1.5.3.14, 1.5.99.6
   H2O2 + 4-Aminobutanal + 1,3-Propanediamine => H2O + O2 + Spermidine  (cytosol)
   KEGG R01914

Genes: BUE77_RS07185, arcA, BUE77_RS05265, BUE77_RS00730, argF

Subsystem: Arginine and proline metabolism